ALANINE AND ASPARTATE METABOLISM in an organism or community that the file does not name
Subsystem of reduced_model_ZeLa_P6_Bio144 (LewisLabUCSD/iCHO3K), a genome-scale metabolic model of an organism or community that the file does not name. It holds 9 reactions and 9 genes.

1. L-asparaginase (mitochondrial), EC 3.5.1.1, 3.5.1.38, 3.5.5.4
   l-asparagine + h2o => l-aspartate(1-) + ammonium  (mitochondrion)
   Genes: Asrgl1

2. aspartate transaminase, EC 2.6.1.1
   l-aspartate(1-) + 2-oxoglutarate <=> l-glutamate(1-) + oxaloacetate  (mitochondrion)
   Genes: Got2

3. D-aspartate oxidase, peroxisomal, EC 1.4.3.1, 1.4.3.15
   d-aspartate(1-) + h2o + o2 => hydrogen peroxide + ammonium + oxaloacetate  (peroxisome)
   Genes: Ddo

4. 2-Oxoglutaramate amidohydrolase, EC 3.5.1.111, 3.5.1.3
   h2o + 2-oxoglutaramate => ammonium + 2-oxoglutarate  (cytosol)
   Genes: Nit2

5. aspartate transaminase, EC 2.6.1.1
   l-aspartate(1-) + 2-oxoglutarate <=> l-glutamate(1-) + oxaloacetate  (cytosol)
   Genes: Got1 or Got1l1

6. GAUGE-R00270
   ammonium [cytosol] + 2-oxoglutarate [cytosol] <=> h2o [endoplasmic reticulum] + 4-oxoglutaramate [cytosol]
   Genes: Tat or Nit2

7. alanine racemase, EC 5.1.1.1
   l-alanine <=> d-alanine  (cytosol)
   Genes: Plpbp

8. L-asparaginase, EC 3.5.1.1, 3.5.1.38, 3.5.5.4
   l-asparagine + h2o => l-aspartate(1-) + ammonium  (cytosol)
   Genes: Asrgl1

9. asparagine synthase (glutamine-hydrolysing), EC 6.3.5.4
   l-aspartate(1-) + atp c10h12n5o13p3 + h2o + l-glutamine => amp c10h12n5o7p + H+ + diphosphate + l-asparagine + l-glutamate(1-)  (cytosol)
   Genes: Asns

Genes: Asrgl1, Asns, Got1, Got1l1, Got2, Ddo, Tat, Nit2, Plpbp